One subsystem of AGORA2 Streptococcus agalactiae LMG 15084, a genome-scale metabolic model of Streptococcus agalactiae LMG 15084, version 2.01: 5 reactions and 11 genes.

1. S-Alkyl-L-cysteine S-oxide alkyl-sulfenate-lyase
   S-Alkyl-L-cysteine S-oxide <-> 2-aminoacrylic acid + Alkyl sulfenate  (cytosol)
   Genes: SAG0083_RS116835 or WP_000568321.1

2. thiol-containing-reductant:hydroperoxide oxidoreductase
   2 Aryl thiol + Hydroperoxide <-> H2O + alcohol + Oxidized thiol-containing reductant (R-S-S-R)  (cytosol)
   Genes: WP_000060540.1

3. 2-mercaptoethanesulfonate,acetoacetate:NADP+ oxidoreductase
   Acetoacetate + Coenzyme M + NADP+ <-> CO2 + NADPH + 2-(2-Oxopropylthio)ethanesulfonate  (cytosol)
   Genes: WP_000272353.1

4. Thioredoxin reductase (EC 1.8.1.9)
   H+ + NADPH + Oxidized thioredoxin <-> NADP+ + Reduced thioredoxin  (cytosol)
   Genes: SAG0083_RS116985 or SAG0083_RS113435

5. Thiosulfate thiol sulfurtransferase
   2 Reduced glutathione + thiosulfate(2-) <-> Oxidized glutathione + Hydrogen sulfide + Sulfite  (cytosol)
   Genes: WP_000863502.1 or SAG0083_RS119770 or WP_000638895.1 or WP_000173341.1 or WP_000639603.1

Subsystem: Sulfur metabolism